A KEGG organism pathway
Organism: Chlamydia trachomatis J/6276tet1 (Prokaryotes > Bacteria > Chlamydiota > Chlamydia)
Projected from a reference pathway through KEGG orthologs, so not all of it need apply to this organism.

Reactions
N-Acetyl-alpha-D-glucosamine 1-phosphate => UDP-N-acetyl-alpha-D-glucosamine. UTP + N-Acetyl-alpha-D-glucosamine 1-phosphate <=> Diphosphate + UDP-N-acetyl-alpha-D-glucosamine (R00416, EC 2.7.7.23). Catalysed by bifunctional UDP-N-acetylglucosamine pyrophosphorylase / glucosamine-1-phosphate N-acetyltransferase: CTJTET1_03345.

Other genes on the map
CTJTET1_01530: phosphoglucomutase [K01840; EC 5.4.2.8]

The pathway described above: O-Antigen nucleotide sugar biosynthesis - Chlamydia trachomatis J/6276tet1
KEGG pathway ctjt00541
Class: Metabolism > Glycan biosynthesis and metabolism
